Pathway: Metabolic pathways - Actinobaculum sp. 313 (part 2 of 4)
KEGG pathway actt01100
Organism: Actinobaculum sp. 313 (Prokaryotes > Bacteria > Actinomycetota > Actinobaculum)
Genes are placed on KEGG's reference pathway by orthology. The organism may not use every step.

Histidine biosynthesis, PRPP => histidine (module M00026, partly present)
7) 3-(Imidazol-4-yl)-2-oxopropyl phosphate <=> L-Histidinol phosphate. L-Histidinol phosphate + 2-Oxoglutarate <=> 3-(Imidazol-4-yl)-2-oxopropyl phosphate + L-Glutamate (R03243, EC 2.6.1.9). Catalysed by histidinol-phosphate aminotransferase: DDD63_05605.
8) L-Histidinol phosphate <=> L-Histidinol. Reaction R03013. No gene is listed for this step.
9) L-Histidinol <=> L-Histidinal. L-Histidinol + NAD+ <=> L-Histidinal + NADH + H+ (R03012, EC 1.1.1.23). Catalysed by histidinol dehydrogenase: hisD (DDD63_05590).
10) L-Histidinal <=> L-Histidine. L-Histidinal + H2O + NAD+ <=> L-Histidine + NADH + H+ (R01163, EC 1.1.1.23). Catalysed by histidinol dehydrogenase: hisD.

Glycolysis (Embden-Meyerhof pathway), glucose => pyruvate (module M00001, partly present)
1) alpha-D-Glucose <=> alpha-D-Glucose 6-phosphate. ATP + alpha-D-Glucose <=> ADP + alpha-D-Glucose 6-phosphate (R01786, EC 2.7.1.2). Catalysed by glucokinase: DDD63_10920. Alternatively: Polyphosphate + alpha-D-Glucose <=> Polyphosphate + alpha-D-Glucose 6-phosphate (R02189, EC 2.7.1.63). Catalysed by polyphosphate glucokinase: DDD63_07075.
2) alpha-D-Glucose 6-phosphate <=> D-Fructose 6-phosphate. Reaction R13199 (DDD63_04420), as in step 9 of module M00004.
3) D-Fructose 6-phosphate <=> D-Fructose 1,6-bisphosphate. ATP + D-Fructose 6-phosphate <=> ADP + D-Fructose 1,6-bisphosphate (R00756, EC 2.7.1.11). Catalysed by 6-phosphofructokinase 1: DDD63_04410; ATP-dependent phosphofructokinase / diphosphate-dependent phosphofructokinase: DDD63_05125.
4) D-Fructose 1,6-bisphosphate <=> Glycerone phosphate + D-Glyceraldehyde 3-phosphate (R01068, EC 4.1.2.13). Catalysed by fructose-bisphosphate aldolase, class II: DDD63_10415.
5) Glycerone phosphate <=> D-Glyceraldehyde 3-phosphate. D-Glyceraldehyde 3-phosphate <=> Glycerone phosphate (R01015, EC 5.3.1.1). Catalysed by triosephosphate isomerase (TIM): DDD63_08055.
6) D-Glyceraldehyde 3-phosphate <=> 3-Phospho-D-glyceroyl phosphate. D-Glyceraldehyde 3-phosphate + Orthophosphate + NAD+ <=> 3-Phospho-D-glyceroyl phosphate + NADH + H+ (R01061, EC 1.2.1.12). Catalysed by glyceraldehyde 3-phosphate dehydrogenase (phosphorylating): gap (DDD63_08065).
7) 3-Phospho-D-glyceroyl phosphate <=> 3-Phospho-D-glycerate. ATP + 3-Phospho-D-glycerate <=> ADP + 3-Phospho-D-glyceroyl phosphate (R01512, EC 2.7.2.3). Catalysed by phosphoglycerate kinase: pgk (DDD63_08060).
8) 3-Phospho-D-glycerate <=> 2-Phospho-D-glycerate. 2-Phospho-D-glycerate <=> 3-Phospho-D-glycerate (R01518, EC 5.4.2.11). Catalysed by 2,3-bisphosphoglycerate-dependent phosphoglycerate mutase: gpmA (DDD63_01350).
9) 2-Phospho-D-glycerate <=> Phosphoenolpyruvate. Reaction R00658. No gene is listed for this step.
10) Phosphoenolpyruvate <=> Pyruvate. Reaction R00200. No gene is listed for this step.

Lysine biosynthesis, succinyl-DAP pathway, aspartate => lysine (module M00016, partly present)
1) L-Aspartate <=> 4-Phospho-L-aspartate. Reaction R00480 (DDD63_01440), as in step 1 of module M00526.
2) 4-Phospho-L-aspartate <=> L-Aspartate 4-semialdehyde. Reaction R02291 (DDD63_01445), as in step 2 of module M00526.
3) L-Aspartate 4-semialdehyde <=> (2S,4S)-4-Hydroxy-2,3,4,5-tetrahydrodipicolinate. Reaction R10147 (dapA), as in step 3 of module M00526.
4) (2S,4S)-4-Hydroxy-2,3,4,5-tetrahydrodipicolinate <=> 2,3,4,5-Tetrahydrodipicolinate. Reaction R04198 (DDD63_07570), as in step 4 of module M00526. Alternatively: Reaction R04199 (DDD63_07570), as in step 4 of module M00526.
5) 2,3,4,5-Tetrahydrodipicolinate <=> N-Succinyl-2-L-amino-6-oxoheptanedioate. Succinyl-CoA + 2,3,4,5-Tetrahydrodipicolinate + H2O <=> CoA + N-Succinyl-2-L-amino-6-oxoheptanedioate (R04365, EC 2.3.1.117). Catalysed by 2,3,4,5-tetrahydropyridine-2,6-dicarboxylate N-succinyltransferase: DDD63_03230.
6) N-Succinyl-2-L-amino-6-oxoheptanedioate <=> N-Succinyl-LL-2,6-diaminoheptanedioate. N-Succinyl-LL-2,6-diaminoheptanedioate + 2-Oxoglutarate <=> N-Succinyl-2-L-amino-6-oxoheptanedioate + L-Glutamate (R04475, EC 2.6.1.17). Catalysed by acetylornithine/N-succinyldiaminopimelate aminotransferase: DDD63_06535.
7) N-Succinyl-LL-2,6-diaminoheptanedioate <=> LL-2,6-Diaminoheptanedioate. Reaction R02734. No gene is listed for this step.
8) LL-2,6-Diaminoheptanedioate <=> meso-2,6-Diaminoheptanedioate. Reaction R02735. No gene is listed for this step.
9) meso-2,6-Diaminoheptanedioate <=> L-Lysine. Reaction R00451 (lysA), as in step 7 of module M00526.

Methionine biosynthesis, aspartate => homoserine => methionine (module M00017, partly present)
1) L-Aspartate <=> 4-Phospho-L-aspartate. Reaction R00480 (DDD63_01440), as in step 1 of module M00526.
2) 4-Phospho-L-aspartate <=> L-Aspartate 4-semialdehyde. Reaction R02291 (DDD63_01445), as in step 2 of module M00526.
3) L-Aspartate 4-semialdehyde <=> L-Homoserine. Reaction R01773 (DDD63_09265), as in step 3 of module M00018. Alternatively: Reaction R01775 (DDD63_09265), as in step 3 of module M00018.
4) L-Homoserine <=> O-Succinyl-L-homoserine. Reaction R01777. No gene is listed for this step.
5) O-Succinyl-L-homoserine <=> L-Cystathionine. O-Succinyl-L-homoserine + L-Cysteine <=> L-Cystathionine + Succinate (R03260, EC 2.5.1.48). Catalysed by cystathionine gamma-synthase: metB (DDD63_00200).
6) From the product of step 3: L-Homoserine <=> O-Phospho-L-homoserine. Reaction R01771 (DDD63_09260), as in step 4 of module M00018.
7) O-Phospho-L-homoserine <=> L-Cystathionine. Reaction R13363. No gene is listed for this step.
8) L-Cystathionine <=> L-Homocysteine. L-Cystathionine + H2O <=> L-Homocysteine + Ammonia + Pyruvate (R01286, EC 4.4.1.13). Catalysed by cysteine-S-conjugate beta-lyase: DDD63_04840.
9) L-Homocysteine <=> L-Methionine. 5-Methyltetrahydropteroyltri-L-glutamate + L-Homocysteine <=> Tetrahydropteroyltri-L-glutamate + L-Methionine (R04405, EC 2.1.1.14). Catalysed by 5-methyltetrahydropteroyltriglutamate--homocysteine methyltransferase: DDD63_02325.

Gluconeogenesis, oxaloacetate => fructose-6P (module M00003, partly present)
1) Oxaloacetate <=> Phosphoenolpyruvate. GTP + Oxaloacetate <=> GDP + Phosphoenolpyruvate + CO2 (R00431, EC 4.1.1.32). Catalysed by phosphoenolpyruvate carboxykinase (GTP): DDD63_10355. Alternatively: ITP + Oxaloacetate <=> IDP + Phosphoenolpyruvate + CO2 (R00726, EC 4.1.1.32). Catalysed by phosphoenolpyruvate carboxykinase (GTP): DDD63_10355.
2) Phosphoenolpyruvate <=> 2-Phospho-D-glycerate. Reaction R00658. No gene is listed for this step.
3) 2-Phospho-D-glycerate <=> 3-Phospho-D-glycerate. Reaction R01518 (gpmA), as in step 8 of module M00001.
4) 3-Phospho-D-glycerate <=> 3-Phospho-D-glyceroyl phosphate. Reaction R01512 (pgk), as in step 7 of module M00001.
5) 3-Phospho-D-glyceroyl phosphate <=> D-Glyceraldehyde 3-phosphate. Reaction R01061 (gap), as in step 6 of module M00001.
6) D-Glyceraldehyde 3-phosphate <=> Glycerone phosphate. Reaction R01015 (DDD63_08055), as in step 5 of module M00001.
7) Glycerone phosphate + D-Glyceraldehyde 3-phosphate <=> D-Fructose 1,6-bisphosphate. Reaction R01068 (DDD63_10415), as in step 4 of module M00001.
8) D-Fructose 1,6-bisphosphate <=> D-Fructose 6-phosphate. Reaction R00762. No gene is listed for this step.

Heme biosynthesis, plants and bacteria, glutamate => heme (module M00121, partly present)
1) L-Glutamate <=> L-Glutamyl-tRNA(Glu). tRNA(Glu) + L-Glutamate + ATP <=> L-Glutamyl-tRNA(Glu) + Diphosphate + AMP (R05578, EC 6.1.1.17). Catalysed by glutamyl-tRNA synthetase: DDD63_04855, DDD63_10710.
2) L-Glutamyl-tRNA(Glu) <=> (S)-4-Amino-5-oxopentanoate. L-Glutamyl-tRNA(Glu) + NADPH + H+ <=> (S)-4-Amino-5-oxopentanoate + tRNA(Glu) + NADP+ (R04109, EC 1.2.1.70). Catalysed by glutamyl-tRNA reductase: DDD63_01950.
3) (S)-4-Amino-5-oxopentanoate <=> 5-Aminolevulinate. 5-Aminolevulinate <=> (S)-4-Amino-5-oxopentanoate (R02272, EC 5.4.3.8). Catalysed by glutamate-1-semialdehyde 2,1-aminomutase: DDD63_01975.
4) 5-Aminolevulinate <=> Porphobilinogen. 2 5-Aminolevulinate <=> Porphobilinogen + 2 H2O (R00036, EC 4.2.1.24). Catalysed by porphobilinogen synthase: DDD63_01970.
5) Porphobilinogen <=> Hydroxymethylbilane. Reaction R00084. No gene is listed for this step.
6) Hydroxymethylbilane <=> Uroporphyrinogen III. Reaction R03165. No gene is listed for this step.
7) Uroporphyrinogen III <=> Coproporphyrinogen III. Uroporphyrinogen III <=> Coproporphyrinogen III + 4 CO2 (R03197, EC 4.1.1.37). Catalysed by uroporphyrinogen decarboxylase: DDD63_01955.
8) Coproporphyrinogen III <=> Protoporphyrinogen IX. Reaction R03220 or R06895. No gene is listed for this step.
9) Protoporphyrinogen IX <=> Protoporphyrin. Protoporphyrinogen IX + 3 Oxygen <=> Protoporphyrin + 3 Hydrogen peroxide (R03222, EC 1.3.3.4). Catalysed by protoporphyrinogen/coproporphyrinogen III oxidase: DDD63_01755, DDD63_01960.
10) Protoporphyrin <=> Heme. Protoporphyrin + Fe2+ <=> Heme + 2 H+ (R00310, EC 4.98.1.1). Catalysed by protoporphyrin/coproporphyrin ferrochelatase: hemH (DDD63_01305).

C5 isoprenoid biosynthesis, non-mevalonate pathway (module M00096, partly present)
1) D-Glyceraldehyde 3-phosphate + Pyruvate <=> 1-Deoxy-D-xylulose 5-phosphate. Pyruvate + D-Glyceraldehyde 3-phosphate <=> 1-Deoxy-D-xylulose 5-phosphate + CO2 (R05636, EC 2.2.1.7). Catalysed by 1-deoxy-D-xylulose-5-phosphate synthase: dxs (DDD63_06750).
2) 1-Deoxy-D-xylulose 5-phosphate <=> 2-C-Methyl-D-erythritol 4-phosphate. 2-C-Methyl-D-erythritol 4-phosphate + NADP+ <=> 1-Deoxy-D-xylulose 5-phosphate + NADPH + H+ (R05688, EC 1.1.1.267). Catalysed by 1-deoxy-D-xylulose-5-phosphate reductoisomerase: DDD63_07740.
3) 2-C-Methyl-D-erythritol 4-phosphate <=> 4-(Cytidine 5'-diphospho)-2-C-methyl-D-erythritol. 2-C-Methyl-D-erythritol 4-phosphate + CTP <=> 4-(Cytidine 5'-diphospho)-2-C-methyl-D-erythritol + Diphosphate (R05633, EC 2.7.7.60). Catalysed by 2-C-methyl-D-erythritol 4-phosphate cytidylyltransferase: DDD63_01365.
4) 4-(Cytidine 5'-diphospho)-2-C-methyl-D-erythritol <=> 2-Phospho-4-(cytidine 5'-diphospho)-2-C-methyl-D-erythritol. 4-(Cytidine 5'-diphospho)-2-C-methyl-D-erythritol + ATP <=> 2-Phospho-4-(cytidine 5'-diphospho)-2-C-methyl-D-erythritol + ADP (R05634, EC 2.7.1.148). Catalysed by 4-diphosphocytidyl-2-C-methyl-D-erythritol kinase: DDD63_02445.
5) 2-Phospho-4-(cytidine 5'-diphospho)-2-C-methyl-D-erythritol <=> 2-C-Methyl-D-erythritol 2,4-cyclodiphosphate. 2-Phospho-4-(cytidine 5'-diphospho)-2-C-methyl-D-erythritol <=> 2-C-Methyl-D-erythritol 2,4-cyclodiphosphate + CMP (R05637, EC 4.6.1.12). Catalysed by 2-C-methyl-D-erythritol 2,4-cyclodiphosphate synthase: DDD63_01370.
6) 2-C-Methyl-D-erythritol 2,4-cyclodiphosphate <=> 1-Hydroxy-2-methyl-2-butenyl 4-diphosphate. 2-C-Methyl-D-erythritol 2,4-cyclodiphosphate + 2 Reduced ferredoxin <=> 1-Hydroxy-2-methyl-2-butenyl 4-diphosphate + H2O + 2 Oxidized ferredoxin (R08689, EC 1.17.7.1). Catalysed by (E)-4-hydroxy-3-methylbut-2-enyl-diphosphate synthase: DDD63_07705. Alternatively: 1-Hydroxy-2-methyl-2-butenyl 4-diphosphate + H2O + Oxidized flavodoxin <=> 2-C-Methyl-D-erythritol 2,4-cyclodiphosphate + Reduced flavodoxin (R10859, EC 1.17.7.3). Catalysed by (E)-4-hydroxy-3-methylbut-2-enyl-diphosphate synthase: DDD63_07705.
7) 1-Hydroxy-2-methyl-2-butenyl 4-diphosphate <=> Isopentenyl diphosphate. Reaction R05884. No gene is listed for this step.
8) Isopentenyl diphosphate <=> Dimethylallyl diphosphate. Reaction R01123. No gene is listed for this step.

Shikimate pathway, phosphoenolpyruvate + erythrose-4P => chorismate (module M00022, partly present)
1) Phosphoenolpyruvate + D-Erythrose 4-phosphate <=> 2-Dehydro-3-deoxy-D-arabino-heptonate 7-phosphate. Phosphoenolpyruvate + D-Erythrose 4-phosphate + H2O <=> 2-Dehydro-3-deoxy-D-arabino-heptonate 7-phosphate + Orthophosphate (R01826, EC 2.5.1.54). Catalysed by 3-deoxy-7-phosphoheptulonate synthase: DDD63_06890.
2) 2-Dehydro-3-deoxy-D-arabino-heptonate 7-phosphate <=> 3-Dehydroquinate. 2-Dehydro-3-deoxy-D-arabino-heptonate 7-phosphate <=> 3-Dehydroquinate + Orthophosphate (R03083, EC 4.2.3.4). Catalysed by 3-dehydroquinate synthase: aroB (DDD63_01150), aroB (DDD63_05985).
3) 3-Dehydroquinate <=> 3-Dehydroshikimate. 3-Dehydroquinate <=> 3-Dehydroshikimate + H2O (R03084, EC 4.2.1.10). Catalysed by 3-dehydroquinate dehydratase I: aroD (DDD63_09285), DDD63_11085.
4) 3-Dehydroshikimate <=> Shikimate. Reaction R02413. No gene is listed for this step.
5) Shikimate <=> Shikimate 3-phosphate. ATP + Shikimate <=> ADP + Shikimate 3-phosphate (R02412, EC 2.7.1.71). Catalysed by shikimate kinase: DDD63_05990.
6) Shikimate 3-phosphate <=> 5-O-(1-Carboxyvinyl)-3-phosphoshikimate. Phosphoenolpyruvate + Shikimate 3-phosphate <=> Orthophosphate + 5-O-(1-Carboxyvinyl)-3-phosphoshikimate (R03460, EC 2.5.1.19). Catalysed by 3-phosphoshikimate 1-carboxyvinyltransferase: aroA (DDD63_09355).
7) 5-O-(1-Carboxyvinyl)-3-phosphoshikimate <=> Chorismate. 5-O-(1-Carboxyvinyl)-3-phosphoshikimate <=> Chorismate + Orthophosphate (R01714, EC 4.2.3.5). Catalysed by chorismate synthase: DDD63_05975.

Riboflavin biosynthesis, plants and bacteria, GTP => riboflavin/FMN/FAD (module M00125, partly present)
1) GTP <=> 2,5-Diamino-6-(5-phospho-D-ribosylamino)pyrimidin-4(3H)-one. GTP + 4 H2O <=> Formate + 2,5-Diamino-6-(5-phospho-D-ribosylamino)pyrimidin-4(3H)-one + 2 Orthophosphate (R00425, EC 3.5.4.25). Catalysed by 3,4-dihydroxy 2-butanone 4-phosphate synthase / GTP cyclohydrolase II: DDD63_05275.
2) 2,5-Diamino-6-(5-phospho-D-ribosylamino)pyrimidin-4(3H)-one <=> 5-Amino-6-(5'-phosphoribosylamino)uracil. Reaction R03459. No gene is listed for this step.
3) 5-Amino-6-(5'-phosphoribosylamino)uracil <=> 5-Amino-6-(5'-phospho-D-ribitylamino)uracil. Reaction R03458. No gene is listed for this step.
4) 5-Amino-6-(5'-phospho-D-ribitylamino)uracil <=> 5-Amino-6-(1-D-ribitylamino)uracil. Reaction R07280. No gene is listed for this step.
5) New starting compound: D-Ribulose 5-phosphate <=> L-3,4-Dihydroxybutan-2-one 4-phosphate. D-Ribulose 5-phosphate <=> L-3,4-Dihydroxybutan-2-one 4-phosphate + Formate (R07281, EC 4.1.99.12). Catalysed by 3,4-dihydroxy 2-butanone 4-phosphate synthase / GTP cyclohydrolase II: DDD63_05275.
6) 5-Amino-6-(1-D-ribitylamino)uracil + L-3,4-Dihydroxybutan-2-one 4-phosphate <=> 6,7-Dimethyl-8-(D-ribityl)lumazine. 5-Amino-6-(1-D-ribitylamino)uracil + L-3,4-Dihydroxybutan-2-one 4-phosphate <=> 6,7-Dimethyl-8-(D-ribityl)lumazine + 2 H2O + Orthophosphate (R04457, EC 2.5.1.78). Catalysed by 6,7-dimethyl-8-ribityllumazine synthase: DDD63_05280.
7) 6,7-Dimethyl-8-(D-ribityl)lumazine <=> Riboflavin. 2 6,7-Dimethyl-8-(D-ribityl)lumazine <=> Riboflavin + 5-Amino-6-(1-D-ribitylamino)uracil (R00066, EC 2.5.1.9). Catalysed by riboflavin synthase: DDD63_08540.
8) Riboflavin <=> FMN. ATP + Riboflavin <=> ADP + FMN (R00549, EC 2.7.1.26). Catalysed by riboflavin kinase / FMN adenylyltransferase: DDD63_07590.
9) FMN <=> FAD. ATP + FMN <=> Diphosphate + FAD (R00161, EC 2.7.7.2). Catalysed by riboflavin kinase / FMN adenylyltransferase: DDD63_07590.

De novo pyrimidine biosynthesis, glutamine (+ PRPP) => UMP (module M00051, partly present)
1) L-Glutamine <=> Carbamoyl phosphate. 2 ATP + L-Glutamine + HCO3- + H2O <=> 2 ADP + Orthophosphate + L-Glutamate + Carbamoyl phosphate (R00575, EC 6.3.5.5). Catalysed by carbamoyl-phosphate synthase large subunit: carB (DDD63_06035).
2) Carbamoyl phosphate <=> N-Carbamoyl-L-aspartate. Carbamoyl phosphate + L-Aspartate <=> Orthophosphate + N-Carbamoyl-L-aspartate (R01397, EC 2.1.3.2). Catalysed by aspartate carbamoyltransferase catalytic subunit: DDD63_06020.
3) N-Carbamoyl-L-aspartate <=> (S)-Dihydroorotate. (S)-Dihydroorotate + H2O <=> N-Carbamoyl-L-aspartate (R01993, EC 3.5.2.3). Catalysed by dihydroorotase: DDD63_06025.
4) (S)-Dihydroorotate <=> Orotate. (S)-Dihydroorotate + Quinone <=> Orotate + Hydroquinone (R01868, EC 1.3.5.2). Catalysed by dihydroorotate dehydrogenase: DDD63_06990.
5) Orotate + 5-Phospho-alpha-D-ribose 1-diphosphate <=> Orotidine 5'-phosphate. Orotidine 5'-phosphate + Diphosphate <=> Orotate + 5-Phospho-alpha-D-ribose 1-diphosphate (R01870, EC 2.4.2.10). Catalysed by orotate phosphoribosyltransferase: DDD63_10435.
6) Orotidine 5'-phosphate <=> UMP. Orotidine 5'-phosphate <=> UMP + CO2 (R00965, EC 4.1.1.23). Catalysed by orotidine-5'-phosphate decarboxylase: pyrF (DDD63_06040).

Heme biosynthesis, bacteria, glutamyl-tRNA => coproporphyrin III => heme (module M00926, partly present)
1) L-Glutamyl-tRNA(Glu) <=> (S)-4-Amino-5-oxopentanoate. Reaction R04109 (DDD63_01950), as in step 2 of module M00121.
2) (S)-4-Amino-5-oxopentanoate <=> 5-Aminolevulinate. Reaction R02272 (DDD63_01975), as in step 3 of module M00121.
3) 5-Aminolevulinate <=> Porphobilinogen. Reaction R00036 (DDD63_01970), as in step 4 of module M00121.
4) Porphobilinogen <=> Hydroxymethylbilane. Reaction R00084. No gene is listed for this step.
5) Hydroxymethylbilane <=> Uroporphyrinogen III. Reaction R03165. No gene is listed for this step.
6) Uroporphyrinogen III <=> Coproporphyrinogen III. Reaction R03197 (DDD63_01955), as in step 7 of module M00121.
7) Coproporphyrinogen III <=> Coproporphyrin III. Coproporphyrinogen III + 3 Oxygen <=> Coproporphyrin III + 3 Hydrogen peroxide (R04178, EC 1.3.3.15). Catalysed by protoporphyrinogen/coproporphyrinogen III oxidase: DDD63_01755, DDD63_01960.
8) Coproporphyrin III <=> Fe-coproporphyrin III. Fe-coproporphyrin III + 2 H+ <=> Coproporphyrin III + Fe2+ (R11329, EC 4.99.1.9). Catalysed by protoporphyrin/coproporphyrin ferrochelatase: hemH.
9) Fe-coproporphyrin III <=> Heme. Reaction R11522. No gene is listed for this step.

Trehalose biosynthesis, D-glucose-1P => trehalose (module M00565, partly present)
1) D-Glucose 1-phosphate <=> ADP-glucose. ATP + D-Glucose 1-phosphate <=> Diphosphate + ADP-glucose (R00948, EC 2.7.7.27). Catalysed by glucose-1-phosphate adenylyltransferase: glgC (DDD63_06345).
2) ADP-glucose <=> Amylose. Reaction R02421. No gene is listed for this step.
3) Amylose <=> Starch (R02110, EC 2.4.1.18). Catalysed by 1,4-alpha-glucan branching enzyme: DDD63_09115.
4) Starch <=> Maltodextrin. Starch + n H2O <=> (n+1) Maltodextrin (R11261, EC 3.2.1.68). Catalysed by isoamylase: glgX (DDD63_06685), glgX (DDD63_09090).
5) Maltodextrin <=> 1-alpha-D-[(1->4)-alpha-D-Glucosyl](n-1)-alpha-D-glucopyranoside (R01824, EC 5.4.99.15). Catalysed by (1->4)-alpha-D-glucan 1-alpha-D-glucosylmutase: treY (DDD63_06690).
6) 1-alpha-D-[(1->4)-alpha-D-Glucosyl](n-1)-alpha-D-glucopyranoside <=> alpha,alpha-Trehalose. 1-alpha-D-[(1->4)-alpha-D-Glucosyl](n-1)-alpha-D-glucopyranoside + H2O <=> alpha,alpha-Trehalose + Maltodextrin (R11256, EC 3.2.1.141). Catalysed by maltooligosyltrehalose trehalohydrolase: treZ (DDD63_06695).

Guanine ribonucleotide biosynthesis, IMP => GDP,GTP (module M00050, partly present)
1) IMP <=> Xanthosine 5'-phosphate. IMP + NAD+ + H2O <=> Xanthosine 5'-phosphate + NADH + H+ (R01130, EC 1.1.1.205). Catalysed by IMP dehydrogenase: DDD63_03920.
2) Xanthosine 5'-phosphate <=> GMP. ATP + Xanthosine 5'-phosphate + Ammonia <=> AMP + Diphosphate + GMP (R01230, EC 6.3.5.2). Catalysed by GMP synthase (glutamine-hydrolysing): DDD63_01165. Alternatively: ATP + Xanthosine 5'-phosphate + L-Glutamine + H2O <=> AMP + Diphosphate + GMP + L-Glutamate (R01231, EC 6.3.5.2). Catalysed by GMP synthase (glutamine-hydrolysing): DDD63_01165.
3) GMP <=> GDP. Reaction R00332. No gene is listed for this step.
4) GDP <=> GTP. ATP + GDP <=> ADP + GTP (R00330, EC 2.7.4.6). Catalysed by nucleoside-diphosphate kinase: DDD63_08180.

Pyrimidine ribonucleotide biosynthesis, UMP => UDP/UTP,CDP/CTP (module M00052, partly present)
1) UMP <=> UDP. Reaction R00158. No gene is listed for this step.
2) UDP <=> UTP. ATP + UDP <=> ADP + UTP (R00156, EC 2.7.4.6). Catalysed by nucleoside-diphosphate kinase: DDD63_08180.
3) UTP <=> CTP. ATP + UTP + Ammonia <=> ADP + Orthophosphate + CTP (R00571, EC 6.3.4.2). Catalysed by CTP synthase: DDD63_06430. Alternatively: ATP + UTP + L-Glutamine + H2O <=> ADP + Orthophosphate + CTP + L-Glutamate (R00573, EC 6.3.4.2). Catalysed by CTP synthase: DDD63_06430.
4) CTP <=> CDP. ATP + CDP <=> ADP + CTP (R00570, EC 2.7.4.6). Catalysed by nucleoside-diphosphate kinase: DDD63_08180.

Glucuronate degradation, glucuronate => pyruvate + glyceraldehyde-3P (module M00061, partly present)
1) D-Glucuronate <=> D-Fructuronate. Reaction R01482. No gene is listed for this step.
2) D-Fructuronate <=> D-Mannonate. D-Mannonate + NAD+ <=> D-Fructuronate + NADH + H+ (R02454, EC 1.1.1.57). Catalysed by fructuronate reductase: DDD63_06295, DDD63_11280.
3) D-Mannonate <=> 2-Dehydro-3-deoxy-D-gluconate. D-Mannonate <=> 2-Dehydro-3-deoxy-D-gluconate + H2O (R05606, EC 4.2.1.8). Catalysed by mannonate dehydratase: DDD63_06290.
4) 2-Dehydro-3-deoxy-D-gluconate <=> 2-Dehydro-3-deoxy-6-phospho-D-gluconate. ATP + 2-Dehydro-3-deoxy-D-gluconate <=> ADP + 2-Dehydro-3-deoxy-6-phospho-D-gluconate (R01541, EC 2.7.1.45). Catalysed by 2-dehydro-3-deoxygluconokinase: DDD63_06280.
5) 2-Dehydro-3-deoxy-6-phospho-D-gluconate <=> Pyruvate + D-Glyceraldehyde 3-phosphate. 2-Dehydro-3-deoxy-6-phospho-D-gluconate <=> D-Glyceraldehyde 3-phosphate + Pyruvate (R05605, EC 4.1.2.14). Catalysed by 2-dehydro-3-deoxyphosphogluconate aldolase / (4S)-4-hydroxy-2-oxoglutarate aldolase: DDD63_06285, DDD63_11440.

Pantothenate biosynthesis, valine/L-aspartate => pantothenate (module M00119, partly present)
1) L-Valine <=> 3-Methyl-2-oxobutanoic acid. Reaction R01214 (DDD63_08690), as in step 5 of module M00019.
2) 3-Methyl-2-oxobutanoic acid <=> 2-Dehydropantoate. 5,10-Methylenetetrahydrofolate + 3-Methyl-2-oxobutanoic acid + H2O <=> Tetrahydrofolate + 2-Dehydropantoate (R01226, EC 2.1.2.11). Catalysed by 3-methyl-2-oxobutanoate hydroxymethyltransferase: panB (DDD63_07065).
3) 2-Dehydropantoate <=> (R)-Pantoate. Reaction R02472. No gene is listed for this step.
4) New starting compound: L-Aspartate <=> beta-Alanine. L-Aspartate <=> beta-Alanine + CO2 (R00489, EC 4.1.1.11). Catalysed by aspartate 1-decarboxylase: DDD63_09805.
5) (R)-Pantoate + beta-Alanine <=> Pantothenate. ATP + (R)-Pantoate + beta-Alanine <=> AMP + Diphosphate + Pantothenate (R02473, EC 6.3.2.1). Catalysed by pantoate--beta-alanine ligase: DDD63_09810.

Pyrimidine deoxyribonucleotide biosynthesis, UDP => dTTP (module M00938, partly present)
1) UDP <=> dUDP. Reaction R02018 (DDD63_00340, nrdF), as in step 7 of module M00053.
2) dUDP <=> dUTP. Reaction R02331 (DDD63_08180), as in step 8 of module M00053.
3) dUTP <=> dUMP. Reaction R02100. No gene is listed for this step.
4) dUMP <=> dTMP. dUMP + 5,10-Methylenetetrahydrofolate <=> Dihydrofolate + dTMP (R02101, EC 2.1.1.45). Catalysed by thymidylate synthase: DDD63_08860.
5) dTMP <=> dTDP. Reaction R02094. No gene is listed for this step.
6) dTDP <=> dTTP. ATP + dTDP <=> ADP + dTTP (R02093, EC 2.7.4.6). Catalysed by nucleoside-diphosphate kinase: DDD63_08180.

Adenine ribonucleotide degradation, AMP => Urate (module M00958, partly present)
1) AMP <=> IMP. Reaction R00181. No gene is listed for this step.
2) IMP <=> Inosine. IMP + H2O <=> Inosine + Orthophosphate (R01126, EC 3.1.3.5). Catalysed by 5'-nucleotidase: DDD63_10315; 5'-nucleotidase: DDD63_10555.
3) From the substrate of step 1: AMP <=> Adenosine. AMP + H2O <=> Adenosine + Orthophosphate (R00183, EC 3.1.3.5). Catalysed by 5'-nucleotidase: DDD63_10315; 5'-nucleotidase: DDD63_10555.
4) Adenosine <=> Inosine. Adenosine + H2O <=> Inosine + Ammonia (R01560, EC 3.5.4.4). Catalysed by adenosine deaminase: DDD63_03515; purine-nucleoside/S-methyl-5'-thioadenosine phosphorylase / adenosine deaminase: DDD63_07310.
5) Inosine <=> Hypoxanthine. Inosine + Orthophosphate <=> Hypoxanthine + alpha-D-Ribose 1-phosphate (R01863, EC 2.4.2.1). Catalysed by purine-nucleoside phosphorylase: DDD63_07550; purine-nucleoside phosphorylase: deoD (DDD63_05385); purine-nucleoside/S-methyl-5'-thioadenosine phosphorylase / adenosine deaminase: DDD63_07310.
6) Hypoxanthine <=> Xanthine. Reaction R01768 or R01769. No gene is listed for this step.
7) Xanthine <=> Urate. Reaction R02103 or R02107. No gene is listed for this step.

Phenylalanine biosynthesis, chorismate => phenylpyruvate => phenylalanine (module M00024, partly present)
1) Chorismate <=> Prephenate (R01715, EC 5.4.99.5). Catalysed by chorismate mutase: DDD63_08220.
2) Prephenate <=> Phenylpyruvate. Prephenate <=> Phenylpyruvate + H2O + CO2 (R01373, EC 4.2.1.51). Catalysed by prephenate dehydratase: DDD63_00920.
3) Phenylpyruvate <=> L-Phenylalanine. L-Phenylalanine + 2-Oxoglutarate <=> Phenylpyruvate + L-Glutamate (R00694, EC 2.6.1.1, 2.6.1.9). Catalysed by aspartate aminotransferase: DDD63_03525; histidinol-phosphate aminotransferase: DDD63_05605.

Tyrosine biosynthesis, chorismate => HPP => tyrosine (module M00025, partly present)
1) Chorismate <=> Prephenate. Reaction R01715 (DDD63_08220), as in step 1 of module M00024.
2) Prephenate <=> 3-(4-Hydroxyphenyl)pyruvate. Prephenate + NAD+ <=> 3-(4-Hydroxyphenyl)pyruvate + CO2 + NADH + H+ (R01728, EC 1.3.1.12). Catalysed by prephenate dehydrogenase: DDD63_08015.
3) 3-(4-Hydroxyphenyl)pyruvate <=> L-Tyrosine. L-Tyrosine + 2-Oxoglutarate <=> 3-(4-Hydroxyphenyl)pyruvate + L-Glutamate (R00734, EC 2.6.1.1, 2.6.1.9). Catalysed by aspartate aminotransferase: DDD63_03525; histidinol-phosphate aminotransferase: DDD63_05605.

C10-C20 isoprenoid biosynthesis, bacteria (module M00364, partly present)
1) Dimethylallyl diphosphate + Isopentenyl diphosphate <=> Geranyl diphosphate. Dimethylallyl diphosphate + Isopentenyl diphosphate <=> Diphosphate + Geranyl diphosphate (R01658, EC 2.5.1.1). Catalysed by geranylgeranyl diphosphate synthase, type I: DDD63_06870.
2) Geranyl diphosphate + Isopentenyl diphosphate <=> trans,trans-Farnesyl diphosphate. Geranyl diphosphate + Isopentenyl diphosphate <=> Diphosphate + trans,trans-Farnesyl diphosphate (R02003, EC 2.5.1.10). Catalysed by geranylgeranyl diphosphate synthase, type I: DDD63_06870.
3) trans,trans-Farnesyl diphosphate + Isopentenyl diphosphate <=> Geranylgeranyl diphosphate. trans,trans-Farnesyl diphosphate + Isopentenyl diphosphate <=> Diphosphate + Geranylgeranyl diphosphate (R02061, EC 2.5.1.29). Catalysed by geranylgeranyl diphosphate synthase, type I: DDD63_06870.

Adenine ribonucleotide biosynthesis, IMP => ADP,ATP (module M00049, partly present)
1) IMP <=> N6-(1,2-Dicarboxyethyl)-AMP. Reaction R01135. No gene is listed for this step.
2) N6-(1,2-Dicarboxyethyl)-AMP <=> AMP. N6-(1,2-Dicarboxyethyl)-AMP <=> Fumarate + AMP (R01083, EC 4.3.2.2). Catalysed by adenylosuccinate lyase: DDD63_11165.
3) AMP <=> ADP. ATP + AMP <=> 2 ADP (R00127, EC 2.7.4.3). Catalysed by adenylate kinase: DDD63_03745.
4) ADP <=> ATP. ATP + NDP <=> ADP + Nucleoside triphosphate (R00331, EC 2.7.4.6). Catalysed by nucleoside-diphosphate kinase: DDD63_08180.

C1-unit interconversion, prokaryotes (module M00140, partly present)
1) Tetrahydrofolate <=> 5,10-Methylenetetrahydrofolate. 5,10-Methylenetetrahydrofolate + Glycine + H2O <=> Tetrahydrofolate + L-Serine (R00945, EC 2.1.2.1). Catalysed by glycine hydroxymethyltransferase: DDD63_04455.
2) 5,10-Methylenetetrahydrofolate <=> 5,10-Methenyltetrahydrofolate. 5,10-Methylenetetrahydrofolate + NADP+ <=> 5,10-Methenyltetrahydrofolate + NADPH (R01220, EC 1.5.1.5). Catalysed by methylenetetrahydrofolate dehydrogenase (NADP+) / methenyltetrahydrofolate cyclohydrolase: DDD63_04460.
3) 5,10-Methenyltetrahydrofolate <=> 10-Formyltetrahydrofolate. 5,10-Methenyltetrahydrofolate + H2O <=> 10-Formyltetrahydrofolate + H+ (R01655, EC 3.5.4.9). Catalysed by methylenetetrahydrofolate dehydrogenase (NADP+) / methenyltetrahydrofolate cyclohydrolase: DDD63_04460.
4) 10-Formyltetrahydrofolate <=> Tetrahydrofolate. Reaction R00943. No gene is listed for this step.

Denitrification, nitrate => nitrogen (module M00529, partly present)
1) Nitrate <=> Nitrite. Nitrite + Acceptor + H2O <=> Nitrate + Reduced acceptor (R00798, EC 1.7.99.-). Catalysed by nitrate reductase / nitrite oxidoreductase, alpha subunit: DDD63_02285; nitrate reductase / nitrite oxidoreductase, beta subunit: narH (DDD63_02290); nitrate reductase gamma subunit: narI (DDD63_02300).
2) Nitrite <=> Nitric oxide. Nitric oxide + H2O + Ferricytochrome c <=> Nitrite + Ferrocytochrome c + H+ (R00783, EC 1.7.2.1). Catalysed by nitrite reductase (NO-forming): DDD63_05360. Alternatively: Nitric oxide + H2O + Oxidized azurin <=> Nitrite + Reduced azurin + H+ (R00785, EC 1.7.2.1). Catalysed by nitrite reductase (NO-forming): DDD63_05360.
3) Nitric oxide <=> Nitrous oxide. Reaction R00294. No gene is listed for this step.
4) Nitrous oxide <=> Nitrogen. Reaction R02804. No gene is listed for this step.

Isoleucine biosynthesis, pyruvate => 2-oxobutanoate (module M00535, partly present)
1) Pyruvate <=> (R)-2-Methylmalate. Reaction R07399. No gene is listed for this step.
2) (R)-2-Methylmalate <=> 2-Methylmaleate. (R)-2-Methylmalate <=> 2-Methylmaleate + H2O (R03896, EC 4.2.1.35). Catalysed by 3-isopropylmalate/(R)-2-methylmalate dehydratase large subunit: leuC; 3-isopropylmalate/(R)-2-methylmalate dehydratase small subunit: leuD.
3) 2-Methylmaleate <=> D-erythro-3-Methylmalate. 2-Methylmaleate + H2O <=> D-erythro-3-Methylmalate (R03898, EC 4.2.1.35). Catalysed by 3-isopropylmalate/(R)-2-methylmalate dehydratase large subunit: leuC; 3-isopropylmalate/(R)-2-methylmalate dehydratase small subunit: leuD.
4) D-erythro-3-Methylmalate <=> 2-Oxobutanoate. 2-Oxobutanoate + CO2 + NADH + H+ <=> D-erythro-3-Methylmalate + NAD+ (R00994, EC 1.1.1.85). Catalysed by 3-isopropylmalate dehydrogenase: DDD63_08695.

Ascorbate degradation, ascorbate => D-xylulose-5P (module M00550, partly present)
1) Ascorbate <=> L-Ascorbate 6-phosphate. Reaction R07671. No gene is listed for this step.
2) L-Ascorbate 6-phosphate <=> 3-Dehydro-L-gulonate 6-phosphate. Reaction R07677. No gene is listed for this step.
3) 3-Dehydro-L-gulonate 6-phosphate <=> L-Xylulose 5-phosphate. 3-Dehydro-L-gulonate 6-phosphate + H+ <=> L-Xylulose 5-phosphate + CO2 (R07125, EC 4.1.1.85). Catalysed by 3-dehydro-L-gulonate-6-phosphate decarboxylase: DDD63_05300.
4) L-Xylulose 5-phosphate <=> L-Ribulose 5-phosphate. L-Ribulose 5-phosphate <=> L-Xylulose 5-phosphate (R03244, EC 5.1.3.22). Catalysed by L-ribulose-5-phosphate 3-epimerase: DDD63_05305.
5) L-Ribulose 5-phosphate <=> D-Xylulose 5-phosphate (R05850, EC 5.1.3.4). Catalysed by L-ribulose-5-phosphate 4-epimerase: DDD63_05310, DDD63_09705.

Galactose degradation, Leloir pathway, galactose => alpha-D-glucose-1P (module M00632, partly present)
1) D-Galactose <=> alpha-D-Galactose (R10619, EC 5.1.3.3). Catalysed by aldose 1-epimerase: DDD63_11685.
2) alpha-D-Galactose <=> alpha-D-Galactose 1-phosphate. ATP + alpha-D-Galactose <=> ADP + alpha-D-Galactose 1-phosphate (R01092, EC 2.7.1.6). Catalysed by galactokinase: galK (DDD63_11695).
3) alpha-D-Galactose 1-phosphate + UDP-glucose <=> UDP-alpha-D-galactose + D-Glucose 1-phosphate. Reaction R00955. No gene is listed for this step.
4) UDP-alpha-D-galactose <=> UDP-glucose. UDP-glucose <=> UDP-alpha-D-galactose (R00291, EC 5.1.3.2). Catalysed by UDP-glucose 4-epimerase: DDD63_03385, galE (DDD63_11710).

Cysteine biosynthesis, methionine => cysteine (module M00609, partly present)
1) L-Methionine <=> S-Adenosyl-L-methionine. Orthophosphate + Diphosphate + S-Adenosyl-L-methionine <=> ATP + L-Methionine + H2O (R00177, EC 2.5.1.6). Catalysed by S-adenosylmethionine synthetase: DDD63_06065.
2) S-Adenosyl-L-methionine <=> S-Adenosyl-L-homocysteine. Reaction R10404. No gene is listed for this step.
3) S-Adenosyl-L-homocysteine <=> S-Ribosyl-L-homocysteine. S-Adenosyl-L-homocysteine + H2O <=> S-Ribosyl-L-homocysteine + Adenine (R00194, EC 3.2.2.9). Catalysed by adenosylhomocysteine nucleosidase: mtnN (DDD63_00300).
4) S-Ribosyl-L-homocysteine <=> L-Homocysteine. S-Ribosyl-L-homocysteine <=> (S)-4,5-Dihydroxypentane-2,3-dione + L-Homocysteine (R01291, EC 4.4.1.21). Catalysed by S-ribosylhomocysteine lyase: DDD63_00305.
5) L-Homocysteine <=> L-Cystathionine. Reaction R10305. No gene is listed for this step.
6) L-Cystathionine <=> L-Cysteine. Reaction R01001. No gene is listed for this step.

Guanine ribonucleotide degradation, GMP => Urate (module M00959, partly present)
1) GMP <=> Guanosine. GMP + H2O <=> Guanosine + Orthophosphate (R01227, EC 3.1.3.5). Catalysed by 5'-nucleotidase: DDD63_10315; 5'-nucleotidase: DDD63_10555.
2) Guanosine <=> Guanine. Guanosine + Orthophosphate <=> Guanine + alpha-D-Ribose 1-phosphate (R02147, EC 2.4.2.1). Catalysed by purine-nucleoside phosphorylase: DDD63_07550; purine-nucleoside phosphorylase: deoD; purine-nucleoside/S-methyl-5'-thioadenosine phosphorylase / adenosine deaminase: DDD63_07310.
3) Guanine <=> Xanthine. Reaction R01676. No gene is listed for this step.
